# Sulfur cycle - Enterococcus faecalis 62
KEGG pathway efl01320
Organism: Enterococcus faecalis 62 (Prokaryotes > Bacteria > Bacilli > Enterococcus)
Genes are placed on KEGG's reference pathway by orthology. The organism may not use every step.
Class: Pathway map

Sulfur is one of the six most common chemical elements CHNOPS that constitute living organisms. This map shows a biogeochemical cycle of sulfur compounds and how different microorganisms are responsible for chemical transformations under different environments including atmospheric, hydrospheric and lithospheric environments. Details of chemical reactions and responsible enzymes are shown in map00920 for Sulfur metabolism. Here chemical transformations are represented by KEGG modules, including sulfur reduction from elemental sulfur to hydrogen sulfide by sulfur-reducing bacteria and archaea, sulfide oxidation from hydrogen sulfide to elemental sulfur by sulfur-oxidizing phototrophs, sulfur oxidataion from thiosulfate to sulfate by sulfur-oxidizing chemotrophs, dissimilatory sulfate reduction by sulfate-reducing bacteria and archaea, and assimilatory sulfate reduction by both prokaryotes and eukaryotes excluding animals.

Reactions
Hydrogen sulfide => L-Cysteine. O-Acetyl-L-serine + Hydrogen sulfide <=> L-Cysteine + Acetate (R00897, EC 2.5.1.47). Catalysed by cysteine synthase: EF62_0678, cysK (EF62_1964).

Modules complete in this genome
Cysteine biosynthesis, serine => cysteine (M00021)
